output_orthofinder_from_IAI1 (PaulineGHG/aucomana): adenosylcobinamide-GDP salvage from cobinamide I
Organism: an organism or community that the file does not name
4 reactions and 2 genes.

reaction | equation | compartment | EC | gene rule | PMID
cob(I)alamin adenolsyltransferase/cobinamide ATP-dependent adenolsyltransferase | 2 ATP + 2 [corrinoid adenosyltranferase]-cob(I)inamide => 2 adenosylcobinamide + 2 triphosphate + 2 a | cytosol | - | EcHS_A1379 | -
bifunctional cobinamide kinase and cobinamide phosphate guanylyltransferase | adenosylcobinamide + ATP => H+ + adenosyl-cobinamide phosphate + ADP | cytosol | - | EcHS_A2116 | -
bifunctional cobinamide kinase and cobinamide phosphate guanylyltransferase | H+ + adenosyl-cobinamide phosphate + GTP => adenosylcobinamide-GDP + diphosphate | cytosol | - | EcHS_A2116 | -
cob(I)alamin adenolsyltransferase/cobinamide ATP-dependent adenolsyltransferase | cob(II)inamide + a => [corrinoid adenosyltranferase]-cob(II)inamide | cytosol | - | EcHS_A1379 | -